One carbon pool by folate in Neisseria meningitidis serogroup A / serotype 4A (strain Z2491)
Subsystem of Path2Models BMID000000141916, a genome-scale metabolic model of Neisseria meningitidis serogroup A / serotype 4A (strain Z2491). It holds 25 reactions and 19 genes.
The model assigns no subsystems; reactions are grouped by the KEGG pathway of their KEGG reaction, so a group may be only a fragment of its pathway. Arrows are two-way because the pipeline did not curate directions.

1. 5,10-Methylenetetrahydrofolate:dUMP C-methyltransferase, EC 2.1.1.45
   (6R)-5,10-methylenetetrahydrofolate + dUMP ⇌ dTMP + dihydrofolate(2-)  (intracellular)
   Genes: NMA1963 or MetaCyc_GI3Q_1807_MONOMER
   KEGG R02101

2. 5,6,7,8-tetrahydrofolate:NAD+ oxidoreductase, EC 1.5.1.3
   H(+) + NADH(2-) + dihydrofolate(2-) ⇌ (6S)-5,6,7,8-tetrahydrofolate + NAD(+)  (intracellular)
   Genes: NMA2179
   KEGG R00936

3. dihydrofolate:NAD+ oxidoreductase, EC 1.5.1.3
   H(+) + NADH(2-) + folate ⇌ dihydrofolate(2-) + NAD(+)  (intracellular)
   Genes: NMA2179
   KEGG R02235

4. 5,6,7,8-tetrahydrofolate:NADP+ oxidoreductase, EC 1.5.1.3
   H(+) + dihydrofolate(2-) + NADPH ⇌ NADP(+) + (6S)-5,6,7,8-tetrahydrofolate  (intracellular)
   Genes: NMA2179 or MetaCyc_GI3Q_2011_MONOMER
   KEGG R00939

5. dihydrofolate:NADP+ oxidoreductase, EC 1.5.1.3
   H(+) + NADPH + folate ⇌ dihydrofolate(2-) + NADP(+)  (intracellular)
   Genes: NMA2179
   KEGG R02236

6. 5-methyltetrahydrofolate:NADP+ oxidoreductase, EC 1.5.1.20, 1.7.99.5
   H(+) + (6R)-5,10-methylenetetrahydrofolate + NADPH ⇌ 5-methyltetrahydrofolate(2-) + NADP(+)  (intracellular)
   Genes: NMA1139
   KEGG R01224

7. 5-methyltetrahydrofolate:NAD+ oxidoreductase, EC 1.5.1.20
   H(+) + NADH(2-) + (6R)-5,10-methylenetetrahydrofolate ⇌ 5-methyltetrahydrofolate(2-) + NAD(+)  (intracellular)
   Genes: NMA1139 or MetaCyc_GI3Q_1054_MONOMER
   KEGG R07168

8. 5-Methyltetrahydrofolate:L-homocysteine S-methyltransferase, EC 2.1.1.13, 2.1.1.14
   L-methionine zwitterion + (6S)-5,6,7,8-tetrahydrofolate ⇌ homocysteine zwitterion + 5-methyltetrahydrofolate(2-)  (intracellular)
   Genes: NMA1140
   KEGG R00946

9. 5-methyltetrahydrofolate:ferredoxin oxidoreductase, EC 1.5.7.1
   2 H(+) + 2 reduced ferredoxin + (6R)-5,10-methylenetetrahydrofolate ⇌ 2 oxidized ferredoxin + 5-methyltetrahydrofolate(2-)  (intracellular)
   Genes: NMA1139
   KEGG R01217

10. Trimethylsulfonium:tetrahydrofolate N-methyltransferase, EC 2.1.1.19
   H(+) + 5-methyltetrahydrofolate(2-) + dimethyl sulfide ⇌ trimethylsulfonium + (6S)-5,6,7,8-tetrahydrofolate  (intracellular)
   KEGG R02573

11. 10-Formyltetrahydrofolate:5'-phosphoribosylglycinamide formyltransferase, EC 2.1.2.2
   H(+) + N(2)-formyl-N(1)-(5-phospho-D-ribosyl)glycinamide(2-) + (6S)-5,6,7,8-tetrahydrofolate ⇌ 10-formyltetrahydrofolate(2-) + N(1)-(5-phospho-D-ribosyl)glycinamide(1-)  (intracellular)
   Genes: NMA1755 or NMA0617 or NMA1182 or MetaCyc_GI3Q_1599_MONOMER
   KEGG R04325

12. 10-Formyltetrahydrofolate:5'-phosphoribosyl-5-amino-4-imidazolecarboxamide formyltransferase, EC 2.1.2.3
   10-formyltetrahydrofolate(2-) + 5-amino-1-(5-phospho-D-ribosyl)imidazole-4-carboxamide(2-) ⇌ 5-formamido-1-(5-phospho-D-ribosyl)imidazole-4-carboxamide(2-) + (6S)-5,6,7,8-tetrahydrofolate  (intracellular)
   Genes: NMA1182 or NMA0617 or NMA1755 or MetaCyc_GI3Q_1093_MONOMER
   KEGG R04560

13. 5,10-Methylenetetrahydrofolate:glycine hydroxymethyltransferase, EC 2.1.2.1
   (6R)-5,10-methylenetetrahydrofolate + H2O + glycine ⇌ L-serine + (6S)-5,6,7,8-tetrahydrofolate  (intracellular)
   Genes: NMA1254 or NMA0758 or MetaCyc_GI3Q_1153_MONOMER
   KEGG R00945

14. S-aminomethyldihydrolipoylprotein:(6S)-tetrahydrofolate aminomethyltransferase (ammonia-forming), EC 2.1.2.10
   NH4(+) + dihydrolipoylprotein + (6R)-5,10-methylenetetrahydrofolate ⇌ (6S)-5,6,7,8-tetrahydrofolate + S(8)-aminomethyldihydrolipoylprotein  (intracellular)
   Genes: NMA0758 or NMA1254
   KEGG R04125

15. R04326, EC 2.1.2.2
   H2O + N(1)-(5-phospho-D-ribosyl)glycinamide(1-) + (6R)-5,10-methenyltetrahydrofolate ⇌ 2 H(+) + N(2)-formyl-N(1)-(5-phospho-D-ribosyl)glycinamide(2-) + (6S)-5,6,7,8-tetrahydrofolate  (intracellular)
   Genes: NMA1755
   KEGG R04326

16. 10-Formyltetrahydrofolate:L-methionyl-tRNA N-formyltransferase, EC 2.1.2.9
   (6S)-5,6,7,8-tetrahydrofolate + N-formylmethionyl-tRNA(fMet) ⇌ 10-formyltetrahydrofolate(2-) + Met-tRNA(Met)  (intracellular)
   Genes: NMA0163
   KEGG R03940

17. 5,10-Methenyltetrahydrofolate 5-hydrolase (decyclizing), EC 3.5.4.9, 6.3.4.3
   H2O + (6R)-5,10-methenyltetrahydrofolate ⇌ H(+) + 10-formyltetrahydrofolate(2-)  (intracellular)
   Genes: NMA0354
   KEGG R01655

18. Formate:tetrahydrofolate ligase (ADP-forming), EC 3.5.4.9, 6.3.4.3
   ATP + formate + (6S)-5,6,7,8-tetrahydrofolate ⇌ 10-formyltetrahydrofolate(2-) + ADP + phosphate  (intracellular)
   Genes: NMA0617 or NMA1182 or NMA1755 or MetaCyc_GI3Q_580_MONOMER
   KEGG R00943

19. 10-Formyltetrahydrofolate amidohydrolase, EC 3.5.1.10
   H2O + 10-formyltetrahydrofolate(2-) ⇌ H(+) + formate + (6S)-5,6,7,8-tetrahydrofolate  (intracellular)
   KEGG R00944

20. 5,6,7,8-tetrahydrofolate:NAD+ oxidoreductase, EC 1.5.1.3
   2 H(+) + 2 NADH(2-) + folate ⇌ (6S)-5,6,7,8-tetrahydrofolate + 2 NAD(+)  (intracellular)
   Genes: NMA2179
   KEGG R00937

21. 5,10-methylenetetrahydrofolate:NAD+ oxidoreductase, EC 1.5.1.15, 1.5.1.5
   (6R)-5,10-methylenetetrahydrofolate + NAD(+) ⇌ NADH(2-) + (6R)-5,10-methenyltetrahydrofolate  (intracellular)
   Genes: NMA0354
   KEGG R01218

22. 5,10-methylenetetrahydrofolate:NADP+ oxidoreductase, EC 1.5.1.5
   (6R)-5,10-methylenetetrahydrofolate + NADP(+) ⇌ (6R)-5,10-methenyltetrahydrofolate + NADPH  (intracellular)
   Genes: NMA0354 or MetaCyc_GI3Q_339_MONOMER
   KEGG R01220

23. S-Aminomethyldihydrolipoylprotein:(6S)-tetrahydrofolate aminomethyltransferase (ammonia-forming), EC 2.1.2.10
   H2O + (6R)-5,10-methenyltetrahydrofolate ⇌ H(+) + 5-Formyltetrahydrofolate  (intracellular)
   Genes: NMA0758
   KEGG R02300

24. 5,6,7,8-tetrahydrofolate:NADP+ oxidoreductase, EC 1.5.1.3
   2 H(+) + 2 NADPH + folate ⇌ 2 NADP(+) + (6S)-5,6,7,8-tetrahydrofolate  (intracellular)
   Genes: NMA2179
   KEGG R00940

25. 5,10-Methylenetetrahydrofolate:D-alanine 2-hydroxymethyltransferase, EC 2.1.2.7
   D-alanine zwitterion + (6R)-5,10-methylenetetrahydrofolate + H2O ⇌ 2-methylserine zwitterion + (6S)-5,6,7,8-tetrahydrofolate  (intracellular)
   Genes: NMA0758 or NMA1254
   KEGG R01225